# Cardiolipin Biosynthesis CL(22:5(4Z,7Z,10Z,13Z,16Z)/18:1(11Z)/22:5(4Z,7Z,10Z,13Z,16Z)/22:6(4Z,7Z,10Z,13Z,16Z,19Z)) (SMP0080094, PW081110)

Organism: Bos taurus
Category: Metabolic

## Description
Cardiolipin (CL) is an important component of the inner mitochondrial membrane where it constitutes about 20% of the total lipid composition. It is essential for the optimal function of numerous enzymes that are involved in mitochondrial energy metabolism. (Wikipedia) Cardiolipin biosynthesis occurs mainly in the mitochondria, but there also exists an alternative synthesis route for CDP-diacylglycerol that takes place in the endoplasmic reticulum. This second route may supplement this pathway. All membrane-localized enzymes are coloured dark green in the image. First, dihydroxyacetone phosphate (or glycerone phosphate) from glycolysis is used by the cytosolic enzyme glycerol-3-phosphate dehydrogenase [NAD(+)] to synthesize sn-glycerol 3-phosphate. Second, the mitochondrial outer membrane enzyme glycerol-3-phosphate acyltransferase esterifies an acyl-group to the sn-1 position of sn-glycerol 3-phosphate to form 1-acyl-sn-glycerol 3-phosphate (lysophosphatidic acid or LPA). Third, the enzyme 1-acyl-sn-glycerol-3-phosphate acyltransferase converts LPA into phosphatidic acid (PA or 1,2-diacyl-sn-glycerol 3-phosphate) by esterifying an acyl-group to the sn-2 position of the glycerol backbone. PA is then transferred to the inner mitochondrial membrane to continue cardiolipin synthesis. Fourth, magnesium-dependent phosphatidate cytidylyltransferase catalyzes the conversion of PA into CDP-diacylglycerol. Fifth, CDP-diacylglycerol--glycerol-3-phosphate 3-phosphatidyltransferase synthesizes phosphatidylglycerophosphate (PGP). Sixth, phosphatidylglycerophosphatase and protein-tyrosine phosphatase dephosphorylates PGP to form phosphatidylglycerol (PG). Last, cardiolipin synthase catalyzes the synthesis of cardiolipin by transferring a phosphatidyl group from a second CDP-diacylglycerol to PG. It requires a divalent metal cation cofactor.

## Proteins
Glycerol-3-phosphate dehydrogenase [NAD(+)], cytoplasmic (GPD1, Q5EA88); Phosphatidate cytidylyltransferase 2 (CDS2, A0JNC1); Dihydroxyacetone phosphate acyltransferase (GNPAT, A4IF87); CDP-diacylglycerol--glycerol-3-phosphate 3-phosphatidyltransferase, mitochondrial (PGS1, Q2KJ28); CRLS1 protein (CRLS1, A5PJS7); Protein tyrosine phosphatase, mitochondrial 1 (PTPMT1, Q2NKZ7); 1-acyl-sn-glycerol-3-phosphate acyltransferase delta (AGPAT4, Q5E9R2)

## Metabolites
CDP-DG(22:5(4Z,7Z,10Z,13Z,16Z)/18:1(11Z)); CDP-DG(22:5(4Z,7Z,10Z,13Z,16Z)/22:6(4Z,7Z,10Z,13Z,16Z,19Z)); CL(22:5(4Z,7Z,10Z,13Z,16Z)/18:1(11Z)/22:5(4Z,7Z,10Z,13Z,16Z)/22:6(4Z,7Z,10Z,13Z,16Z,19Z)); Coenzyme A; Cytidine monophosphate; Cytidine triphosphate; Dihydroxyacetone phosphate; Glycerol 3-phosphate; Hydrogen Ion; LPA(22:5(4Z,7Z,10Z,13Z,16Z)/0:0); NAD; NADH; Osbondoyl-CoA; PA(22:5(4Z,7Z,10Z,13Z,16Z)/18:1(11Z)); PG(22:5(4Z,7Z,10Z,13Z,16Z)/18:1(11Z)); PGP(22:5(4Z,7Z,10Z,13Z,16Z)/18:1(11Z)); Phosphate; Pyrophosphate; Water; cis-Vaccenoyl-CoA

## Steps
1. NADH + Dihydroxyacetone phosphate + Hydrogen Ion => NAD + Glycerol 3-phosphate; enzyme: Glycerol-3-phosphate dehydrogenase [NAD(+)], cytoplasmic (GPD1)
2. Osbondoyl-CoA + Glycerol 3-phosphate => Coenzyme A + LPA(22:5(4Z,7Z,10Z,13Z,16Z)/0:0); enzyme: Dihydroxyacetone phosphate acyltransferase (GNPAT)
3. LPA(22:5(4Z,7Z,10Z,13Z,16Z)/0:0) + cis-Vaccenoyl-CoA => Coenzyme A + PA(22:5(4Z,7Z,10Z,13Z,16Z)/18:1(11Z)); enzyme: 1-acyl-sn-glycerol-3-phosphate acyltransferase delta (AGPAT4)
4. Transport: PA(22:5(4Z,7Z,10Z,13Z,16Z)/18:1(11Z)) [Mitochondrial Outer Membrane] => PA(22:5(4Z,7Z,10Z,13Z,16Z)/18:1(11Z)) [Mitochondrial Inner Membrane]
5. Cytidine triphosphate + PA(22:5(4Z,7Z,10Z,13Z,16Z)/18:1(11Z)) => CDP-DG(22:5(4Z,7Z,10Z,13Z,16Z)/18:1(11Z)) + Pyrophosphate; enzyme: Phosphatidate cytidylyltransferase 2 (CDS2); EC 2.7.7.41
6. CDP-DG(22:5(4Z,7Z,10Z,13Z,16Z)/18:1(11Z)) + Glycerol 3-phosphate => Cytidine monophosphate + PGP(22:5(4Z,7Z,10Z,13Z,16Z)/18:1(11Z)); enzyme: CDP-diacylglycerol--glycerol-3-phosphate 3-phosphatidyltransferase, mitochondrial (PGS1); EC 2.7.8.5
7. Water + PGP(22:5(4Z,7Z,10Z,13Z,16Z)/18:1(11Z)) => PG(22:5(4Z,7Z,10Z,13Z,16Z)/18:1(11Z)) + Phosphate; enzyme: Protein tyrosine phosphatase, mitochondrial 1 (PTPMT1)
8. PG(22:5(4Z,7Z,10Z,13Z,16Z)/18:1(11Z)) + CDP-DG(22:5(4Z,7Z,10Z,13Z,16Z)/22:6(4Z,7Z,10Z,13Z,16Z,19Z)) => Cytidine monophosphate + CL(22:5(4Z,7Z,10Z,13Z,16Z)/18:1(11Z)/22:5(4Z,7Z,10Z,13Z,16Z)/22:6(4Z,7Z,10Z,13Z,16Z,19Z)); enzyme: CRLS1 protein (CRLS1)

## Linked pathways
Glycolysis via Dihydroxyacetone phosphate